Sphingolipid metabolism in Lactobacillus taiwanensis
Subsystem of Lactobacillus taiwanensis strain 103q (Tjmoutinho/Lactobacillus), a genome-scale metabolic model of Lactobacillus taiwanensis. It holds 4 reactions and 3 genes.
The model file names no subsystems; reactions are grouped by the subsystem or pathway that their identifiers have in BiGG, VMH, KEGG or MetaCyc, so a group may be only a fragment of its pathway.

reaction | equation | compartment | EC | gene rule | PMID
beta-D-Galactosyl-1,4-beta-D-glucosylceramide galactohydrolase | H2O + LacCer ⇌ Galactose + Glucocerebroside | cytosol | 3.2.1.23 | 508451_._25_._peg_._884 | -
beta-D-Galactosyl-1,4-beta-D-glucosylceramide galactohydrolase | H2O + LacCer ⇌ beta D-Galactose + Glucocerebroside | cytosol | 3.2.1.23 | 508451_._25_._peg_._884 | -
Sphingomyelin cholinephosphohydrolase | H2O + Sphingomyelin ⇌ H+ + Ceramide + Phosphocholine | cytosol | 3.1.4.12 | 508451_._25_._peg_._374 | -
Acylneuraminyl hydrolase | Neu5Ac + Cerebroside ⇌ H2O + GM4 | cytosol | 3.2.1.18 | 508451_._25_._peg_._576 | -